Cardiolipin Biosynthesis CL(i-12:0/a-21:0/a-25:0/i-15:0) (SMP0050512, PW051420)

Organism: Homo sapiens
Category: Disease

Description:
Cardiolipin (CL) is an important component of the inner mitochondrial membrane where it constitutes about 20% of the total lipid composition. It is essential for the optimal function of numerous enzymes that are involved in mitochondrial energy metabolism. (Wikipedia) Cardiolipin biosynthesis occurs mainly in the mitochondria, but there also exists an alternative synthesis route for CDP-diacylglycerol that takes place in the endoplasmic reticulum. This second route may supplement this pathway. All membrane-localized enzymes are coloured dark green in the image. First, dihydroxyacetone phosphate (or glycerone phosphate) from glycolysis is used by the cytosolic enzyme glycerol-3-phosphate dehydrogenase [NAD(+)] to synthesize sn-glycerol 3-phosphate. Second, the mitochondrial outer membrane enzyme glycerol-3-phosphate acyltransferase esterifies an acyl-group to the sn-1 position of sn-glycerol 3-phosphate to form 1-acyl-sn-glycerol 3-phosphate (lysophosphatidic acid or LPA). Third, the enzyme 1-acyl-sn-glycerol-3-phosphate acyltransferase converts LPA into phosphatidic acid (PA or 1,2-diacyl-sn-glycerol 3-phosphate) by esterifying an acyl-group to the sn-2 position of the glycerol backbone. PA is then transferred to the inner mitochondrial membrane to continue cardiolipin synthesis. Fourth, magnesium-dependent phosphatidate cytidylyltransferase catalyzes the conversion of PA into CDP-diacylglycerol. Fifth, CDP-diacylglycerol--glycerol-3-phosphate 3-phosphatidyltransferase synthesizes phosphatidylglycerophosphate (PGP). Sixth, phosphatidylglycerophosphatase and protein-tyrosine phosphatase dephosphorylates PGP to form phosphatidylglycerol (PG). Last, cardiolipin synthase catalyzes the synthesis of cardiolipin by transferring a phosphatidyl group from a second CDP-diacylglycerol to PG. It requires a divalent metal cation cofactor. Newly synthesized cardiolipins undergo remodeling, a process carried out by the enzyme tafazzin. A mutated tafazzin gene disrupts this post-synthetic remodeling and causes Barth syndrome (BTHS), an X-linked human disease (PMID: 16973164). BTHS patients seem to lack acyl specificity and consequently, many potential cardiolipin species can exist (PMID: 16226238).

Proteins:
Phosphatidate cytidylyltransferase 2 (CDS2, O95674); Cardiolipin synthase (CRLS1, Q9UJA2); CDP-diacylglycerol--glycerol-3-phosphate 3-phosphatidyltransferase, mitochondrial (PGS1, Q32NB8); Glycerol-3-phosphate acyltransferase 1, mitochondrial (GPAM, Q9HCL2); Glycerol-3-phosphate dehydrogenase [NAD(+)], cytoplasmic (GPD1, P21695); Phosphatidylglycerophosphatase and protein-tyrosine phosphatase 1 (PTPMT1, Q8WUK0); 1-acyl-sn-glycerol-3-phosphate acyltransferase epsilon (AGPAT5, Q9NUQ2)

Metabolites:
Anteisoheneicosanoyl-CoA; CDP-DG(a-25:0/i-15:0); CDP-DG(i-12:0/a-21:0); CL(i-12:0/a-21:0/a-25:0/i-15:0); Coenzyme A; Cytidine monophosphate; Cytidine triphosphate; Dihydroxyacetone phosphate; Glycerol 3-phosphate; Hydrogen Ion; Isododecanoyl-CoA; LPA(i-12:0/0:0); NAD; NADH; PA(i-12:0/a-21:0); PG(i-12:0/a-21:0); PGP(i-12:0/a-21:0); Phosphate; Pyrophosphate; Water

Reactions:
1. NADH + Dihydroxyacetone phosphate + Hydrogen Ion => NAD + Glycerol 3-phosphate; catalyst: Glycerol-3-phosphate dehydrogenase [NAD(+)], cytoplasmic (GPD1)
2. Isododecanoyl-CoA + Glycerol 3-phosphate => Coenzyme A + LPA(i-12:0/0:0); catalyst: Glycerol-3-phosphate acyltransferase 1, mitochondrial (GPAM)
3. LPA(i-12:0/0:0) + Anteisoheneicosanoyl-CoA => Coenzyme A + PA(i-12:0/a-21:0); catalyst: 1-acyl-sn-glycerol-3-phosphate acyltransferase epsilon (AGPAT5)
4. Cytidine triphosphate + PA(i-12:0/a-21:0) => CDP-DG(i-12:0/a-21:0) + Pyrophosphate; catalyst: Phosphatidate cytidylyltransferase 2 (CDS2); EC 2.7.7.41
5. CDP-DG(i-12:0/a-21:0) + Glycerol 3-phosphate => Cytidine monophosphate + PGP(i-12:0/a-21:0); catalyst: CDP-diacylglycerol--glycerol-3-phosphate 3-phosphatidyltransferase, mitochondrial (PGS1); EC 2.7.8.5
6. Water + PGP(i-12:0/a-21:0) => Phosphate + PG(i-12:0/a-21:0); catalyst: Phosphatidylglycerophosphatase and protein-tyrosine phosphatase 1 (PTPMT1)
7. CDP-DG(a-25:0/i-15:0) + PG(i-12:0/a-21:0) => Cytidine monophosphate + CL(i-12:0/a-21:0/a-25:0/i-15:0); catalyst: Cardiolipin synthase (CRLS1)

Linked pathways:
Glycolysis via Dihydroxyacetone phosphate

References:
PMID 16678169, PMID 21173190, PMID 22409430, PMID 18238778, PMID 16460752, PMID 24549054, PMID 7772607, PMID 14702039, PMID 17974005